A KEGG organism pathway
Organism: Bacillus albus (Prokaryotes > Bacteria > Bacilli > Bacillus)
Derived from the reference map by orthology, which does not show that the pathway is active here.

[Reaction sequence 1]
1. IMP => Xanthosine 5'-phosphate. IMP + NAD+ + H2O <=> Xanthosine 5'-phosphate + NADH + H+ (R01130, EC 1.1.1.205). Catalysed by IMP dehydrogenase: guaB (QRY64_02410).
2. Xanthosine 5'-phosphate => GMP. ATP + Xanthosine 5'-phosphate + Ammonia <=> AMP + Diphosphate + GMP (R01230, EC 6.3.5.2). Catalysed by GMP synthase (glutamine-hydrolysing): guaA (QRY64_03840). Alternatively: ATP + Xanthosine 5'-phosphate + L-Glutamine + H2O <=> AMP + Diphosphate + GMP + L-Glutamate (R01231, EC 6.3.5.2). Catalysed by GMP synthase (glutamine-hydrolysing): guaA.
3. GMP <=> GDP. ATP + GMP <=> ADP + GDP (R00332, EC 2.7.4.8). Catalysed by guanylate kinase: gmk (QRY64_22245).
4. GDP <=> GTP. ATP + GDP <=> ADP + GTP (R00330, EC 2.7.4.6). Catalysed by nucleoside-diphosphate kinase: ndk (QRY64_09990).

[Reaction sequence 2]
1. UMP <=> UDP. ATP + UMP <=> ADP + UDP (R00158, EC 2.7.4.22). Catalysed by uridylate kinase: pyrH (QRY64_11140), pyrH (QRY64_22010).
2. UDP <=> UTP. ATP + UDP <=> ADP + UTP (R00156, EC 2.7.4.6). Catalysed by nucleoside-diphosphate kinase: ndk.
3. UTP => CTP. ATP + UTP + Ammonia <=> ADP + Orthophosphate + CTP (R00571, EC 6.3.4.2). Catalysed by CTP synthase: pyrG (QRY64_29480). Alternatively: ATP + UTP + L-Glutamine + H2O <=> ADP + Orthophosphate + CTP + L-Glutamate (R00573, EC 6.3.4.2). Catalysed by CTP synthase: pyrG.
4. CTP <=> CDP. ATP + CDP <=> ADP + CTP (R00570, EC 2.7.4.6). Catalysed by nucleoside-diphosphate kinase: ndk.

[Reaction sequence 3]
1. IMP => N6-(1,2-Dicarboxyethyl)-AMP. GTP + IMP + L-Aspartate <=> GDP + Orthophosphate + N6-(1,2-Dicarboxyethyl)-AMP (R01135, EC 6.3.4.4). Catalysed by adenylosuccinate synthase: QRY64_30125.
2. N6-(1,2-Dicarboxyethyl)-AMP => AMP. N6-(1,2-Dicarboxyethyl)-AMP <=> Fumarate + AMP (R01083, EC 4.3.2.2). Catalysed by adenylosuccinate lyase: purB (QRY64_04020).
3. AMP <=> ADP. ATP + AMP <=> 2 ADP (R00127, EC 2.7.4.3). Catalysed by adenylate kinase: QRY64_03120.
4. ADP <=> ATP. ATP + NDP <=> ADP + Nucleoside triphosphate (R00331, EC 2.7.4.6). Catalysed by nucleoside-diphosphate kinase: ndk.

[Reaction sequence 4]
1. ADP => dADP. dADP + Thioredoxin disulfide + H2O <=> Thioredoxin + ADP (R02017, EC 1.17.4.1). Catalysed by ribonucleoside-diphosphate reductase beta chain: nrdF (QRY64_09195).
2. dADP <=> dATP. ATP + dADP <=> ADP + dATP (R01137, EC 2.7.4.6). Catalysed by nucleoside-diphosphate kinase: ndk.
3. New starting compound: GDP => dGDP. dGDP + Thioredoxin disulfide + H2O <=> GDP + Thioredoxin (R02019, EC 1.17.4.1). Catalysed by ribonucleoside-diphosphate reductase beta chain: nrdF.
4. dGDP <=> dGTP. ATP + dGDP <=> ADP + dGTP (R01857, EC 2.7.4.6). Catalysed by nucleoside-diphosphate kinase: ndk.
5. New starting compound: CDP => dCDP. dCDP + Thioredoxin disulfide + H2O <=> Thioredoxin + CDP (R02024, EC 1.17.4.1). Catalysed by ribonucleoside-diphosphate reductase beta chain: nrdF.
6. dCDP <=> dCTP. ATP + dCDP <=> ADP + dCTP (R02326, EC 2.7.4.6). Catalysed by nucleoside-diphosphate kinase: ndk.
7. New starting compound: UDP <=> dUDP. dUDP + Thioredoxin disulfide + H2O <=> Thioredoxin + UDP (R02018, EC 1.17.4.1). Catalysed by ribonucleoside-diphosphate reductase beta chain: nrdF.
8. dUDP <=> dUTP. ATP + dUDP <=> ADP + dUTP (R02331, EC 2.7.4.6). Catalysed by nucleoside-diphosphate kinase: ndk.

[Reaction sequence 5 (genes listed for only part of it)]
1. UDP <=> dUDP. Reaction R02018 (nrdF), as in step 7 of reaction sequence 4.
2. dUDP <=> dUTP. Reaction R02331 (ndk), as in step 8 of reaction sequence 4.
3. dUTP => dUMP. Reaction R02100. No gene is listed for this step.
4. dUMP => dTMP. dUMP + 5,10-Methylenetetrahydrofolate <=> Dihydrofolate + dTMP (R02101, EC 2.1.1.45). Catalysed by thymidylate synthase: thyA (QRY64_13480).
5. dTMP => dTDP. ATP + dTMP <=> ADP + dTDP (R02094, EC 2.7.4.9). Catalysed by dTMP kinase: tmk (QRY64_02530).
6. dTDP <=> dTTP. ATP + dTDP <=> ADP + dTTP (R02093, EC 2.7.4.6). Catalysed by nucleoside-diphosphate kinase: ndk.

[Reaction sequence 6 (genes listed for only part of it)]
1. AMP => IMP. Reaction R00181. No gene is listed for this step.
2. IMP => Inosine. IMP + H2O <=> Inosine + Orthophosphate (R01126, EC 3.1.3.5). Catalysed by 5'-nucleotidase: QRY64_23435; 5'-nucleotidase / UDP-sugar diphosphatase: QRY64_17940.
3. From the substrate of step 1: AMP => Adenosine. AMP + H2O <=> Adenosine + Orthophosphate (R00183, EC 3.1.3.5). Catalysed by 5'-nucleotidase: QRY64_23435; 5'-nucleotidase / UDP-sugar diphosphatase: QRY64_17940.
4. Adenosine => Inosine. Adenosine + H2O <=> Inosine + Ammonia (R01560, EC 3.5.4.4). Catalysed by purine-nucleoside/S-methyl-5'-thioadenosine phosphorylase / adenosine deaminase: pgeF (QRY64_22395).
5. Inosine <=> Hypoxanthine. Inosine + Orthophosphate <=> Hypoxanthine + alpha-D-Ribose 1-phosphate (R01863, EC 2.4.2.1). Catalysed by purine-nucleoside phosphorylase: QRY64_23365; purine-nucleoside phosphorylase: deoD (QRY64_09730); purine-nucleoside/S-methyl-5'-thioadenosine phosphorylase / adenosine deaminase: pgeF.
6. Hypoxanthine => Xanthine. Reaction R01768 or R01769. No gene is listed for this step.
7. Xanthine => Urate. Reaction R02103 or R02107. No gene is listed for this step.

[Reaction sequence 7 (genes listed for only part of it)]
1. GMP => Guanosine. GMP + H2O <=> Guanosine + Orthophosphate (R01227, EC 3.1.3.5). Catalysed by 5'-nucleotidase: QRY64_23435; 5'-nucleotidase / UDP-sugar diphosphatase: QRY64_17940.
2. Guanosine <=> Guanine. Guanosine + Orthophosphate <=> Guanine + alpha-D-Ribose 1-phosphate (R02147, EC 2.4.2.1). Catalysed by purine-nucleoside phosphorylase: QRY64_23365; purine-nucleoside phosphorylase: deoD; purine-nucleoside/S-methyl-5'-thioadenosine phosphorylase / adenosine deaminase: pgeF.
3. Guanine => Xanthine. Reaction R01676. No gene is listed for this step.
4. Xanthine => Urate. Reaction R02103 or R02107. No gene is listed for this step.

[Further reactions]
  Adenine <=> AMP. AMP + Diphosphate <=> Adenine + 5-Phospho-alpha-D-ribose 1-diphosphate (R00190, EC 2.4.2.7). Catalysed by adenine phosphoribosyltransferase: QRY64_24940.
  Adenine => Hypoxanthine. Adenine + H2O <=> Hypoxanthine + Ammonia (R01244, EC 3.5.4.2). Catalysed by adenine deaminase: QRY64_17225.
  Hypoxanthine => IMP. IMP + Diphosphate <=> Hypoxanthine + 5-Phospho-alpha-D-ribose 1-diphosphate (R01132, EC 2.4.2.8). Catalysed by hypoxanthine phosphoribosyltransferase: hpt (QRY64_02710), hpt (QRY64_27035).
  GMP => IMP. IMP + Ammonia + NADP+ <=> GMP + NADPH + H+ (R01134, EC 1.7.1.7). Catalysed by GMP reductase: guaC (QRY64_30050).
  Deoxyguanosine => dGMP. ATP + Deoxyguanosine <=> ADP + dGMP (R01967, EC 2.7.1.113). Catalysed by deoxyguanosine kinase: QRY64_02450.
  dGMP => Deoxyguanosine. dGMP + H2O <=> Deoxyguanosine + Orthophosphate (R01968, EC 3.1.3.5). Catalysed by 5'-nucleotidase: QRY64_23435; 5'-nucleotidase / UDP-sugar diphosphatase: QRY64_17940.
  Deoxyguanosine <=> Guanine. Deoxyguanosine + Orthophosphate <=> Guanine + 2-Deoxy-D-ribose 1-phosphate (R01969, EC 2.4.2.1). Catalysed by purine-nucleoside phosphorylase: QRY64_23365; purine-nucleoside phosphorylase: deoD.
  Guanine => GMP. GMP + Diphosphate <=> Guanine + 5-Phospho-alpha-D-ribose 1-diphosphate (R01229, EC 2.4.2.22, 2.4.2.8). Catalysed by hypoxanthine phosphoribosyltransferase: hpt; xanthine phosphoribosyltransferase: QRY64_10250.
  dGMP <=> dGDP. ATP + dGMP <=> ADP + dGDP (R02090, EC 2.7.4.8). Catalysed by guanylate kinase: gmk.
  Uracil => UMP. UMP + Diphosphate <=> Uracil + 5-Phospho-alpha-D-ribose 1-diphosphate (R00966, EC 2.4.2.9). Catalysed by uracil phosphoribosyltransferase: upp (QRY64_29350); pyrimidine operon attenuation protein / uracil phosphoribosyltransferase: pyrR (QRY64_22345).
  UMP => Uridine. UMP + H2O <=> Uridine + Orthophosphate (R00963, EC 3.1.3.5). Catalysed by 5'-nucleotidase: QRY64_23435; 5'-nucleotidase / UDP-sugar diphosphatase: QRY64_17940.
  Uridine => UMP. ATP + Uridine <=> ADP + UMP (R00964, EC 2.7.1.48). Catalysed by uridine kinase: QRY64_17130, QRY64_18180, udk (QRY64_24795).
  Uridine => UMP. GTP + Uridine <=> GDP + UMP (R00968, EC 2.7.1.48). Catalysed by uridine kinase: QRY64_17130, QRY64_18180, udk.
  Uridine <=> Uracil. Uridine + Orthophosphate <=> Uracil + alpha-D-Ribose 1-phosphate (R01876, EC 2.4.2.2). Catalysed by pyrimidine-nucleoside phosphorylase: QRY64_11590, QRY64_23360.
  CMP => Cytidine. CMP + H2O <=> Cytidine + Orthophosphate (R00511, EC 3.1.3.5). Catalysed by 5'-nucleotidase: QRY64_23435; 5'-nucleotidase / UDP-sugar diphosphatase: QRY64_17940.
  Cytidine => CMP. ATP + Cytidine <=> ADP + CMP (R00513, EC 2.7.1.48). Catalysed by uridine kinase: QRY64_17130, QRY64_18180, udk.
  CMP <=> CDP. ATP + CMP <=> ADP + CDP (R00512, EC 2.7.4.25). Catalysed by CMP/dCMP kinase: cmk (QRY64_09900).
  Cytidine => CMP. GTP + Cytidine <=> GDP + CMP (R00517, EC 2.7.1.48). Catalysed by uridine kinase: QRY64_17130, QRY64_18180, udk.
  Cytidine => Uridine. Cytidine + H2O <=> Uridine + Ammonia (R01878, EC 3.5.4.5). Catalysed by cytidine deaminase: QRY64_11595, QRY64_16370, QRY64_19945, QRY64_24415.
  Cytidine <=> Cytosine. Cytidine + Orthophosphate <=> Cytosine + alpha-D-Ribose 1-phosphate (R02296, EC 2.4.2.2). Catalysed by pyrimidine-nucleoside phosphorylase: QRY64_11590, QRY64_23360.
  dCMP => dUMP. dCMP + H2O <=> dUMP + Ammonia (R01663, EC 3.5.4.12). Catalysed by dCMP deaminase: QRY64_24540.
  dUMP => dUDP. ATP + dUMP <=> ADP + dUDP (R02098, EC 2.7.4.9). Catalysed by dTMP kinase: tmk.
  dUMP => Deoxyuridine. dUMP + H2O <=> Deoxyuridine + Orthophosphate (R02102, EC 3.1.3.5). Catalysed by 5'-nucleotidase: QRY64_23435; 5'-nucleotidase / UDP-sugar diphosphatase: QRY64_17940.
  Deoxyuridine => dUMP. ATP + Deoxyuridine <=> ADP + dUMP (R02099, EC 2.7.1.21). Catalysed by thymidine kinase: QRY64_29440.
  dCMP => Deoxycytidine. dCMP + H2O <=> Deoxycytidine + Orthophosphate (R01664, EC 3.1.3.5). Catalysed by 5'-nucleotidase: QRY64_23435; 5'-nucleotidase / UDP-sugar diphosphatase: QRY64_17940.
  Deoxycytidine => dCMP. ATP + Deoxycytidine <=> ADP + dCMP (R01666, EC 2.7.1.74). Catalysed by deoxyadenosine/deoxycytidine kinase: QRY64_02445.
  dCMP <=> dCDP. ATP + dCMP <=> ADP + dCDP (R01665, EC 2.7.4.25). Catalysed by CMP/dCMP kinase: cmk.
  Deoxycytidine => Deoxyuridine. Deoxycytidine + H2O <=> Deoxyuridine + Ammonia (R02485, EC 3.5.4.5). Catalysed by cytidine deaminase: QRY64_11595, QRY64_16370, QRY64_19945, QRY64_24415.
  dTMP => Thymidine. dTMP + H2O <=> Thymidine + Orthophosphate (R01569, EC 3.1.3.5). Catalysed by 5'-nucleotidase: QRY64_23435; 5'-nucleotidase / UDP-sugar diphosphatase: QRY64_17940.
  Thymidine => dTMP. ATP + Thymidine <=> ADP + dTMP (R01567, EC 2.7.1.21). Catalysed by thymidine kinase: QRY64_29440.
  Thymidine <=> Thymine. Thymidine + Orthophosphate <=> Thymine + 2-Deoxy-D-ribose 1-phosphate (R01570, EC 2.4.2.2). Catalysed by pyrimidine-nucleoside phosphorylase: QRY64_11590, QRY64_23360.
  dTTP => dTMP. dTTP + H2O <=> dTMP + Diphosphate (R11323, EC 3.6.1.-). Catalysed by nucleoside triphosphate pyrophosphatase: QRY64_25165.
  Inosine => Hypoxanthine. Inosine + H2O <=> Hypoxanthine + D-Ribose (R01770, EC 3.2.2.1). Catalysed by purine nucleosidase: QRY64_00745, QRY64_13060, QRY64_16555, QRY64_20370, QRY64_28380.
  Adenosine => Adenine. Adenosine + H2O <=> Adenine + D-Ribose (R01245, EC 3.2.2.1). Catalysed by purine nucleosidase: QRY64_00745, QRY64_13060, QRY64_16555, QRY64_20370, QRY64_28380.
  Adenosine <=> Adenine. Adenosine + Orthophosphate <=> Adenine + alpha-D-Ribose 1-phosphate (R01561, EC 2.4.2.1). Catalysed by purine-nucleoside phosphorylase: QRY64_23365; purine-nucleoside phosphorylase: deoD; purine-nucleoside/S-methyl-5'-thioadenosine phosphorylase / adenosine deaminase: pgeF.
  Xanthine => Xanthosine 5'-phosphate. Xanthosine 5'-phosphate + Diphosphate <=> Xanthine + 5-Phospho-alpha-D-ribose 1-diphosphate (R02142, EC 2.4.2.22, 2.4.2.8). Catalysed by hypoxanthine phosphoribosyltransferase: hpt; xanthine phosphoribosyltransferase: QRY64_10250.
  Xanthosine 5'-phosphate => Xanthosine. Xanthosine 5'-phosphate + H2O <=> Xanthosine + Orthophosphate (R02719, EC 3.1.3.5). Catalysed by 5'-nucleotidase: QRY64_23435; 5'-nucleotidase / UDP-sugar diphosphatase: QRY64_17940.
  Xanthosine => Xanthine. Xanthosine + H2O <=> Xanthine + D-Ribose (R02143, EC 3.2.2.1). Catalysed by purine nucleosidase: QRY64_00745, QRY64_13060, QRY64_16555, QRY64_20370, QRY64_28380.
  Xanthosine <=> Xanthine. Xanthosine + Orthophosphate <=> Xanthine + alpha-D-Ribose 1-phosphate (R02297, EC 2.4.2.1). Catalysed by purine-nucleoside phosphorylase: QRY64_23365; purine-nucleoside phosphorylase: deoD.
  ATP => dATP. ATP + Formate <=> dATP + CO2 + H2O (R11634, EC 1.1.98.6). Catalysed by ribonucleoside-triphosphate reductase (formate): QRY64_20630.
  GTP => dGTP. GTP + Formate <=> dGTP + CO2 + H2O (R11633, EC 1.1.98.6). Catalysed by ribonucleoside-triphosphate reductase (formate): QRY64_20630.
  UTP => UMP. UTP + H2O <=> UMP + Diphosphate (R00662, EC 3.6.1.-). Catalysed by nucleoside triphosphate pyrophosphatase: QRY64_25165.
  UTP => dUTP. UTP + Formate <=> dUTP + CO2 + H2O (R11635, EC 1.1.98.6). Catalysed by ribonucleoside-triphosphate reductase (formate): QRY64_20630.
  CTP => CMP. CTP + H2O <=> CMP + Diphosphate (R00515, EC 3.6.1.-). Catalysed by nucleoside triphosphate pyrophosphatase: QRY64_25165.
  CTP => dCTP. CTP + Formate <=> dCTP + CO2 + H2O (R11636, EC 1.1.98.6). Catalysed by ribonucleoside-triphosphate reductase (formate): QRY64_20630.
  Guanosine => Guanine. Guanosine + H2O <=> Guanine + D-Ribose (R01677, EC 3.2.2.1). Catalysed by purine nucleosidase: QRY64_00745, QRY64_13060, QRY64_16555, QRY64_20370, QRY64_28380.
  XTP => Xanthosine 5'-phosphate. XTP + H2O <=> Xanthosine 5'-phosphate + Diphosphate (R02720, EC 3.6.1.66). Catalysed by XTP/dITP diphosphohydrolase: QRY64_25345.
  dIDP <=> dITP. ATP + dIDP <=> ADP + dITP (R03530, EC 2.7.4.6). Catalysed by nucleoside-diphosphate kinase: ndk.
  dITP => 2'-Deoxyinosine 5'-phosphate. dITP + H2O <=> 2'-Deoxyinosine 5'-phosphate + Diphosphate (R03531, EC 3.6.1.66). Catalysed by XTP/dITP diphosphohydrolase: QRY64_25345.
  2'-Deoxyinosine 5'-phosphate => Deoxyinosine. 2'-Deoxyinosine 5'-phosphate + H2O <=> Deoxyinosine + Orthophosphate (R12958, EC 3.1.3.5). Catalysed by 5'-nucleotidase: QRY64_23435; 5'-nucleotidase / UDP-sugar diphosphatase: QRY64_17940.
  Deoxyinosine <=> Hypoxanthine. Deoxyinosine + Orthophosphate <=> Hypoxanthine + 2-Deoxy-D-ribose 1-phosphate (R02748, EC 2.4.2.1). Catalysed by purine-nucleoside phosphorylase: QRY64_23365; purine-nucleoside phosphorylase: deoD.
  XTP => XDP. XTP + H2O <=> XDP + Orthophosphate (R12589, EC 3.6.1.73). Catalysed by inosine/xanthosine triphosphatase: QRY64_26425.
  ITP => IDP. ITP + H2O <=> IDP + Orthophosphate (R00719, EC 3.6.1.73). Catalysed by inosine/xanthosine triphosphatase: QRY64_26425.
  IDP <=> ITP. ATP + IDP <=> ADP + ITP (R00722, EC 2.7.4.6). Catalysed by nucleoside-diphosphate kinase: ndk.
  dAMP <=> dADP. ATP + dAMP <=> ADP + dADP (R01547, EC 2.7.4.3). Catalysed by adenylate kinase: QRY64_03120.
  dAMP => Deoxyadenosine. dAMP + H2O <=> Deoxyadenosine + Orthophosphate (R02088, EC 3.1.3.5). Catalysed by 5'-nucleotidase: QRY64_23435; 5'-nucleotidase / UDP-sugar diphosphatase: QRY64_17940.
  Deoxyadenosine => dAMP. ATP + Deoxyadenosine <=> ADP + dAMP (R02089, EC 2.7.1.76). Catalysed by deoxyadenosine/deoxycytidine kinase: QRY64_02445.
  Deoxyadenosine <=> Adenine. Deoxyadenosine + Orthophosphate <=> Adenine + 2-Deoxy-D-ribose 1-phosphate (R02557, EC 2.4.2.1). Catalysed by purine-nucleoside phosphorylase: QRY64_23365; purine-nucleoside phosphorylase: deoD.

Name of this pathway: Nucleotide metabolism - Bacillus albus
KEGG pathway balu01232
Class: Pathway map

[Modules complete in this genome]
  Adenine ribonucleotide biosynthesis, IMP => ADP,ATP (M00049)
  Guanine ribonucleotide biosynthesis, IMP => GDP,GTP (M00050)
  Pyrimidine ribonucleotide biosynthesis, UMP => UDP/UTP,CDP/CTP (M00052)
